One subsystem of KBase model GCF_000217815.1, a genome-scale metabolic model of Pseudothermotoga thermarum DSM 5069: 20 reactions and 6 genes.
The model file names no subsystems; reactions are grouped by the subsystem or pathway that their identifiers have in BiGG, VMH, KEGG or MetaCyc, so a group may be only a fragment of its pathway.

1. biotin-carboxyl-carrier-protein:carbon-dioxide ligase (ADP-forming), EC 6.3.4.14
   ATP + H2CO3 + Holo-[carboxylase] ⇌ ADP + Phosphate + H+ + Carboxybiotin-carboxyl-carrier protein  (cytosol)
   Genes: THETH_RS04495

2. [Acyl-carrier-protein] acetyltransferase
   CoA + H+ + hexadecanoyl-acp ⇌ Palmitoyl-CoA + ACP  (cytosol)
   Genes: THETH_RS04150

3. Malonyl-CoA:[acyl-carrier-protein] S-malonyltransferase, EC 2.3.1.39, 2.3.1.85, 2.3.1.86
   H+ + Malonyl-CoA + ACP ⇌ CoA + Malonyl-acyl-carrierprotein-  (cytosol)
   Genes: THETH_RS04150

4. butyryl-[acyl-carrier protein]:malonyl-[acyl-carrier-protein] C-acyltransferase (decarboxylating), EC 2.3.1.179, 2.3.1.180, 2.3.1.41
   Butyryl-ACP + Malonyl-acyl-carrierprotein- → CO2 + 3-Oxohexanoyl-[acp] + ACP  (cytosol)
   Genes: THETH_RS06300 and THETH_RS04135 and THETH_RS06355

5. (3R)-3-Hydroxyhexanoyl-[acyl-carrier-protein]:NADP+ oxidoreductase, EC 1.1.1.100, 2.3.1.85, 2.3.1.86
   NADP + D-3-Hydroxyhexanoyl-[acp] ⇌ NADPH + 3-Oxohexanoyl-[acp]  (cytosol)
   Genes: THETH_RS06310

6. acetyl-CoA:[acyl-carrier-protein] S-acetyltransferase, EC 2.3.1.179, 2.3.1.180, 2.3.1.38
   Acetyl-CoA + ACP ⇌ CoA + Acetyl-ACP  (cytosol)
   Genes: THETH_RS06355 and THETH_RS06300 and THETH_RS04135

7. Acyl-[acyl-carrier-protein]:malonyl-[acyl-carrier-protein] C-acyltransferase (decarboxylating), EC 2.3.1.179, 2.3.1.180, 2.3.1.41
   Malonyl-acyl-carrierprotein- + Acetyl-ACP → CO2 + Acetoacetyl-ACP + ACP  (cytosol)
   Genes: THETH_RS06300 and THETH_RS04135 and THETH_RS06355

8. (3R)-3-Hydroxybutanoyl-[acyl-carrier protein]:NADP+ oxidoreductase, EC 1.1.1.100, 2.3.1.85, 2.3.1.86
   NADP + (R)-3-Hydroxybutanoyl-[acyl-carrier protein] ⇌ NADPH + Acetoacetyl-ACP  (cytosol)
   Genes: THETH_RS06310

9. fatty-acyl-ACP synthase (n-C14:0ACP), mitochondrial
   H2O + 2 NADP + CO2 + Myristoyl-ACP + ACP → 2 NADPH + 2 H+ + Dodecanoyl-ACP + Malonyl-acyl-carrierprotein-  (cytosol)

10. dodecanoyl-[acyl-carrier-protein]:malonyl-[acyl-carrier-protein] C-acyltransferase (decarboxylating), EC 2.3.1.179, 2.3.1.180, 2.3.1.41
   Dodecanoyl-ACP + Malonyl-acyl-carrierprotein- → CO2 + 3-oxotetradecanoyl-acp + ACP  (cytosol)
   Genes: THETH_RS06355 and THETH_RS06300 and THETH_RS04135

11. (3R)-3-Hydroxytetradecanoyl-[acyl-carrier-protein]:NADP+ oxidoreductase, EC 1.1.1.100, 2.3.1.85, 2.3.1.86
   NADP + HMA ⇌ NADPH + 3-oxotetradecanoyl-acp  (cytosol)
   Genes: THETH_RS06310

12. hexanoyl-[acyl-carrier protein]:malonyl-[acyl-carrier-protein] C-acyltransferase (decarboxylating), EC 2.3.1.179, 2.3.1.180, 2.3.1.41
   H+ + Hexanoyl-ACP + Malonyl-acyl-carrierprotein- → CO2 + 3-oxooctanoyl-acp + ACP  (cytosol)
   Genes: THETH_RS06355 and THETH_RS06300 and THETH_RS04135

13. (3R)-3-Hydroxyoctanoyl-[acyl-carrier-protein]:NADP+ oxidoreductase, EC 1.1.1.100, 2.3.1.85, 2.3.1.86
   NADP + (R)-3-Hydroxyoctanoyl-[acyl-carrier protein] ⇌ NADPH + H+ + 3-oxooctanoyl-acp  (cytosol)
   Genes: THETH_RS06310

14. Decanoyl-[acyl-carrier protein]:malonyl-[acyl-carrier-protein] C-acyltransferase (decarboxylating), EC 2.3.1.179, 2.3.1.180, 2.3.1.41
   Decanoyl-ACP + Malonyl-acyl-carrierprotein- → CO2 + 3-oxododecanoyl-acp + ACP  (cytosol)
   Genes: THETH_RS06300 and THETH_RS04135 and THETH_RS06355

15. (3R)-3-Hydroxydodecanoyl-[acyl-carrier-protein]:NADP+ oxidoreductase, EC 1.1.1.100, 2.3.1.85, 2.3.1.86
   NADP + D-3-Hydroxydodecanoyl-[acp] ⇌ NADPH + 3-oxododecanoyl-acp  (cytosol)
   Genes: THETH_RS06310

16. Tetradecanoyl-[acyl-carrier protein]:malonyl-[acyl-carrier-protein] C-acyltransferase (decarboxylating), EC 2.3.1.179, 2.3.1.180, 2.3.1.41
   Myristoyl-ACP + Malonyl-acyl-carrierprotein- → CO2 + 3-oxohexadecanoyl-acp + ACP  (cytosol)
   Genes: THETH_RS06355 and THETH_RS06300 and THETH_RS04135

17. (3R)-3-Hydroxypalmitoyl-[acyl-carrier-protein]:NADP+ oxidoreductase, EC 1.1.1.100, 2.3.1.85, 2.3.1.86
   NADP + R-3-hydroxypalmitoyl-acyl-carrierprotein- ⇌ NADPH + 3-oxohexadecanoyl-acp  (cytosol)
   Genes: THETH_RS06310

18. Octanoyl-[acyl-carrier protein]:malonyl-[acyl-carrier-protein] C-acyltransferase (decarboxylating), EC 2.3.1.179, 2.3.1.180, 2.3.1.41
   Octanoyl-ACP + Malonyl-acyl-carrierprotein- → CO2 + 3-oxodecanoyl-acp + ACP  (cytosol)
   Genes: THETH_RS06355 and THETH_RS06300 and THETH_RS04135

19. (3R)-3-Hydroxydecanoyl-[acyl-carrier-protein]:NADP+ oxidoreductase, EC 1.1.1.100, 2.3.1.85, 2.3.1.86
   NADP + (R)-3-Hydroxydecanoyl-[acyl-carrier protein] ⇌ NADPH + H+ + 3-oxodecanoyl-acp  (cytosol)
   Genes: THETH_RS06310

20. Myristicoyl-CoA desaturase (n-C14:0CoA -> n-C14:1CoA)
   2 H2O + NADP + Tetradecenoyl-CoA → NADPH + O2 + 2 H+ + Myristoyl-CoA  (cytosol)

Genes: THETH_RS06300, THETH_RS04135, THETH_RS06355, THETH_RS04495, THETH_RS04150, THETH_RS06310

Subsystem: Fatty acid biosynthesis